Pathway: Valine, leucine and isoleucine biosynthesis - Acinetobacter baumannii BJAB0715
KEGG pathway abab00290
Organism: Acinetobacter baumannii BJAB0715 (Prokaryotes > Bacteria > other Gammaproteobacteria > Acinetobacter)
Projected from a reference pathway through KEGG orthologs, so not all of it need apply to this organism.
Class: Metabolism > Amino acid metabolism

## Valine/isoleucine biosynthesis, pyruvate => valine / 2-oxobutanoate => isoleucine (module M00019, complete in this genome)
1. Pyruvate => (S)-2-Acetolactate. (S)-2-Acetolactate + CO2 <=> 2 Pyruvate (R00226, EC 2.2.1.6). Catalysed by acetolactate synthase I/II/III large subunit: BJAB0715_00562, BJAB0715_01071; acetolactate synthase I/III small subunit: BJAB0715_00563.
2. (S)-2-Acetolactate <=> 3-Hydroxy-3-methyl-2-oxobutanoic acid (R05071, EC 1.1.1.86). Catalysed by ketol-acid reductoisomerase: BJAB0715_00564.
3. 3-Hydroxy-3-methyl-2-oxobutanoic acid <=> (R)-2,3-Dihydroxy-3-methylbutanoate. (R)-2,3-Dihydroxy-3-methylbutanoate + NADP+ <=> 3-Hydroxy-3-methyl-2-oxobutanoic acid + NADPH + H+ (R04440, EC 1.1.1.86). Catalysed by ketol-acid reductoisomerase: BJAB0715_00564.
Alternative to steps 2-3: (S)-2-Acetolactate => (R)-2,3-Dihydroxy-3-methylbutanoate. (R)-2,3-Dihydroxy-3-methylbutanoate + NADP+ <=> (S)-2-Acetolactate + NADPH + H+ (R04439, EC 1.1.1.86). Catalysed by ketol-acid reductoisomerase: BJAB0715_00564.
4. (R)-2,3-Dihydroxy-3-methylbutanoate => 3-Methyl-2-oxobutanoic acid. (R)-2,3-Dihydroxy-3-methylbutanoate <=> 3-Methyl-2-oxobutanoic acid + H2O (R04441, EC 4.2.1.9). Catalysed by dihydroxy-acid dehydratase: BJAB0715_03841.
5. 3-Methyl-2-oxobutanoic acid => L-Valine. L-Valine + 2-Oxoglutarate <=> 3-Methyl-2-oxobutanoic acid + L-Glutamate (R01214, EC 2.6.1.42). Catalysed by branched-chain amino acid aminotransferase: BJAB0715_03307.
6. New starting compound: 2-Oxobutanoate => (S)-2-Aceto-2-hydroxybutanoate. Pyruvate + 2-Oxobutanoate <=> (S)-2-Aceto-2-hydroxybutanoate + CO2 (R08648, EC 2.2.1.6). Catalysed by acetolactate synthase I/II/III large subunit: BJAB0715_00562, BJAB0715_01071; acetolactate synthase I/III small subunit: BJAB0715_00563.
7. (S)-2-Aceto-2-hydroxybutanoate <=> (R)-3-Hydroxy-3-methyl-2-oxopentanoate (R05069, EC 1.1.1.86). Catalysed by ketol-acid reductoisomerase: BJAB0715_00564.
8. (R)-3-Hydroxy-3-methyl-2-oxopentanoate <=> (R)-2,3-Dihydroxy-3-methylpentanoate. (R)-2,3-Dihydroxy-3-methylpentanoate + NADP+ <=> (R)-3-Hydroxy-3-methyl-2-oxopentanoate + NADPH + H+ (R05068, EC 1.1.1.86). Catalysed by ketol-acid reductoisomerase: BJAB0715_00564.
9. (R)-2,3-Dihydroxy-3-methylpentanoate => (S)-3-Methyl-2-oxopentanoic acid. (R)-2,3-Dihydroxy-3-methylpentanoate <=> (S)-3-Methyl-2-oxopentanoic acid + H2O (R05070, EC 4.2.1.9). Catalysed by dihydroxy-acid dehydratase: BJAB0715_03841.
10. (S)-3-Methyl-2-oxopentanoic acid => L-Isoleucine. L-Isoleucine + 2-Oxoglutarate <=> (S)-3-Methyl-2-oxopentanoic acid + L-Glutamate (R02199, EC 2.6.1.42). Catalysed by branched-chain amino acid aminotransferase: BJAB0715_03307.

## Leucine biosynthesis, 2-oxoisovalerate => 2-oxoisocaproate (module M00432, complete in this genome)
1. 3-Methyl-2-oxobutanoic acid + Acetyl-CoA => alpha-Isopropylmalate. alpha-Isopropylmalate + CoA <=> Acetyl-CoA + 3-Methyl-2-oxobutanoic acid + H2O (R01213, EC 2.3.3.13). Catalysed by 2-isopropylmalate synthase: BJAB0715_00513.
2. alpha-Isopropylmalate <=> (2R,3S)-3-Isopropylmalate. alpha-Isopropylmalate <=> 2-Isopropylmaleate + H2O (R03968, EC 4.2.1.33). Catalysed by 3-isopropylmalate/(R)-2-methylmalate dehydratase large subunit: BJAB0715_00454; 3-isopropylmalate/(R)-2-methylmalate dehydratase small subunit: BJAB0715_00455. Then: (2R,3S)-3-Isopropylmalate <=> 2-Isopropylmaleate + H2O (R04001, EC 4.2.1.33). Catalysed by 3-isopropylmalate/(R)-2-methylmalate dehydratase large subunit: BJAB0715_00454; 3-isopropylmalate/(R)-2-methylmalate dehydratase small subunit: BJAB0715_00455.
3. (2R,3S)-3-Isopropylmalate => 4-Methyl-2-oxopentanoate. (2R,3S)-3-Isopropylmalate + NAD+ <=> (2S)-2-Isopropyl-3-oxosuccinate + NADH + H+ (R04426, EC 1.1.1.85). Catalysed by 3-isopropylmalate dehydrogenase: BJAB0715_00457. Then: 4-Methyl-2-oxopentanoate + CO2 <=> (2S)-2-Isopropyl-3-oxosuccinate (R01652). Non-enzymatic.

## Isoleucine biosynthesis, pyruvate => 2-oxobutanoate (module M00535, partly present)
1. Pyruvate => (R)-2-Methylmalate. Reaction R07399. No gene is listed for this step.
2. (R)-2-Methylmalate => 2-Methylmaleate. (R)-2-Methylmalate <=> 2-Methylmaleate + H2O (R03896, EC 4.2.1.35). Catalysed by 3-isopropylmalate/(R)-2-methylmalate dehydratase large subunit: BJAB0715_00454; 3-isopropylmalate/(R)-2-methylmalate dehydratase small subunit: BJAB0715_00455.
3. 2-Methylmaleate => D-erythro-3-Methylmalate. 2-Methylmaleate + H2O <=> D-erythro-3-Methylmalate (R03898, EC 4.2.1.35). Catalysed by 3-isopropylmalate/(R)-2-methylmalate dehydratase large subunit: BJAB0715_00454; 3-isopropylmalate/(R)-2-methylmalate dehydratase small subunit: BJAB0715_00455.
4. D-erythro-3-Methylmalate => 2-Oxobutanoate. 2-Oxobutanoate + CO2 + NADH + H+ <=> D-erythro-3-Methylmalate + NAD+ (R00994, EC 1.1.1.85). Catalysed by 3-isopropylmalate dehydrogenase: BJAB0715_00457.

## Further reactions
L-Threonine => 2-Oxobutanoate. L-Threonine <=> 2-Oxobutanoate + Ammonia (R00996, EC 4.3.1.19). Catalysed by threonine dehydratase: BJAB0715_02176, BJAB0715_03193.
3-Methyl-2-oxobutanoic acid <=> L-Valine. L-Valine + Pyruvate <=> 3-Methyl-2-oxobutanoic acid + L-Alanine (R01215, EC 2.6.1.66). Catalysed by alanine-synthesizing transaminase: BJAB0715_01688.
L-Leucine <=> 4-Methyl-2-oxopentanoate. L-Leucine + 2-Oxoglutarate <=> 4-Methyl-2-oxopentanoate + L-Glutamate (R01090, EC 2.6.1.42). Catalysed by branched-chain amino acid aminotransferase: BJAB0715_03307.

## Compounds on the reference map, across all species
Pyruvate; Acetyl-CoA; 2-Oxobutanoate; L-Leucine; 3-Methyl-2-oxobutanoic acid; L-Valine; L-Threonine; 4-Methyl-2-oxopentanoate; L-Isoleucine; (S)-3-Methyl-2-oxopentanoic acid; 2-Methylmaleate; alpha-Isopropylmalate; (R)-2-Methylmalate; 2-Isopropylmaleate; 3-Hydroxy-3-methyl-2-oxobutanoic acid; (2S)-2-Isopropyl-3-oxosuccinate; (R)-2,3-Dihydroxy-3-methylbutanoate; (2R,3S)-3-Isopropylmalate; (S)-2-Aceto-2-hydroxybutanoate; (R)-2,3-Dihydroxy-3-methylpentanoate; (S)-2-Acetolactate; D-erythro-3-Methylmalate; (R)-3-Hydroxy-3-methyl-2-oxopentanoate

## Modules complete in this genome
Valine/isoleucine biosynthesis, pyruvate => valine / 2-oxobutanoate => isoleucine (M00019)
Isoleucine biosynthesis, threonine => 2-oxobutanoate => isoleucine (M00570)
Leucine biosynthesis, 2-oxoisovalerate => 2-oxoisocaproate (M00432)

## Related pathways
Glycine, serine and threonine metabolism; Valine, leucine and isoleucine degradation; Pyruvate metabolism
